One subsystem of 82541.19 (emmamglass/ProbioticsAndWomensHealth), a genome-scale metabolic model of Cupriavidus gilardii: 16 reactions and 34 genes.
The model file names no subsystems; reactions are grouped by the subsystem or pathway that their identifiers have in BiGG, VMH, KEGG or MetaCyc, so a group may be only a fragment of its pathway.
Gene identifiers with a prefix, such as cdf:CD630_15820, appear to be sequence matches in KEGG and can belong to other species.

reaction | equation | compartment | EC | gene rule | PMID
Histidinol dehydrogenase | L-Histidinol + NAD <=> NADH + H+ + L-Histidinal | cytosol | 1.1.1.23 | cdf:CD630_15820 or cgd:CR3_2525 | -
Histidinal dehydrogenase | L-Histidinal + H2O + NAD <=> NADH + 2 H+ + L-Histidine | cytosol | 1.1.1.23 | cdf:CD630_15820 or cgd:CR3_2525 | -
L-Histidine Ammonia-Lyase (Urocanate-Forming) | L-Histidine => Urocanate + NH3 | cytosol | 4.3.1.3 | cof:FOZ74_06770 or cgd:CR3_2209 | -
4,5-Dihydro-4-oxo-5-imidazolepropanoate hydro-lyase | 4-Imidazolone-5-propanoate <=> H2O + Urocanate | cytosol | 4.2.1.49 | cgd:CR3_2208 or rsa:RSal33209_1322 | -
S-adenosyl-L-methionine:L-histidine Nalpha-methyltransferase | 3 S-Adenosyl-L-methionine + L-Histidine <=> Hercynine + 3 S-Adenosyl-homocysteine + 3 H+ | cytosol | 2.1.1.44 | cnc:CNE_1c25990 or scl:sce7073 | -
Imidazole acetaldehyde:NAD+ oxidoreductase | Imidazole acetaldehyde + H2O + NAD <=> 4-Imidazoleacetate + NADH + 2 H+ | cytosol | 1.2.1.3 | cgd:CR3_2485 or sld:T261_0279 or cgd:CR3_1990 or cgd:CR3_4330 or cgd:CR3_1231 or ctt:CtCNB1_3907 | -
4-imidazolone-5-propanoate amidohydrolase | 4-Imidazolone-5-propanoate + H2O => N-Formimino-L-glutamate | cytosol | 3.5.2.7 | cgd:CR3_2206 or tra:Trad_0914 | -
N-Formimino-L-glutamate iminohydrolase | H2O + N-Formimino-L-glutamate <=> NH3 + N-Formyl-L-glutamate | cytosol | 3.5.3.13 | cgd:CR3_2205 or mno:Mnod_1040 | -
N-Formyl-L-glutamate amidohydrolase | N-Formyl-L-glutamate + H2O <=> L-Glutamate + Formate | cytosol | 3.5.1.68 | cgd:CR3_0906 or cgd:CR3_2813 or cgd:CR3_2204 | -
5-Amino-2-oxopentanoate:2-oxoglutarate aminotransferase | imidazole acetol-phosphate + L-Glutamate <=> L-histidinol-phosphate + 2-Oxoglutarate | cytosol | 2.6.1.9 | cgd:CR3_2524 or cgd:CR3_0691 | -
Phosphoribosyladenosine Triphosphate:Pyrophosphate Phosphoribosyltransferase | ATP + PRPP => PPi + H+ + Phosphoribosyl-ATP | cytosol | 2.4.2.17 | cgd:CR3_1691 or cbw:RR42_m3842 | -
Phosphoribosyl-Atp Pyrophosphatase | Phosphoribosyl-ATP + H2O => Phosphoribosyl-AMP + PPi + 2 H+ | cytosol | 3.6.1.31 | vff:VITFI_CDS0187 or psl:Psta_2019 or cgd:CR3_2518 | -
1-(5-phospho-D-ribosyl)-AMP 1,6-hydrolase | H2O + Phosphoribosyl-AMP <=> phosphoribosylformiminoaicar-phosphate | cytosol | 3.5.4.19 | vff:VITFI_CDS0187 or psl:Psta_2019 or cgd:CR3_2519 | -
1-(5-Phosphoribosyl)-5-[(5-Phosphoribosylamino)Methylideneamino]Imidazole-4-Carboxamide Ketol-Isomerase | phosphoribosylformiminoaicar-phosphate <=> phosphoribulosylformimino-AICAR-phosphate | cytosol | 5.3.1.16 | rsl:RPSI07_0552 | -
GLUTAMIDOTRANS-RXN | phosphoribulosylformimino-AICAR-phosphate + L-Glutamine => D-erythro-imidazol-glycerol-phosphate + AICAR + L-Glutamate + H+ | cytosol | 2.4.2.-, 4.1.3.-, 4.3.2.10 | rsy:RSUY_05230 or cgd:CR3_2520 or cgd:CR3_2522 | -
D-erythro-1-(Imidazol-4-yl)glycerol 3-phosphate hydro-lyase | D-erythro-imidazol-glycerol-phosphate => H2O + imidazole acetol-phosphate | cytosol | 4.2.1.19 | cgd:CR3_2523 | -

Genes: cgd:CR3_0906, cgd:CR3_2813, cgd:CR3_2204, cof:FOZ74_06770, cgd:CR3_2209, vff:VITFI_CDS0187, psl:Psta_2019, cgd:CR3_2518, cgd:CR3_2519, cdf:CD630_15820, cgd:CR3_2525, cgd:CR3_2485, sld:T261_0279, cgd:CR3_1990, cgd:CR3_4330, cgd:CR3_1231, ctt:CtCNB1_3907, rsy:RSUY_05230, cgd:CR3_2520, cgd:CR3_2522, cgd:CR3_2206, tra:Trad_0914, cgd:CR3_2205, mno:Mnod_1040, rsl:RPSI07_0552, cnc:CNE_1c25990, scl:sce7073, cgd:CR3_2524, cgd:CR3_0691, cgd:CR3_2208, rsa:RSal33209_1322, cgd:CR3_2523, cgd:CR3_1691, cbw:RR42_m3842

Subsystem: Histidine metabolism